One subsystem of AGORA2 Streptococcus pneumoniae EU NP01, a genome-scale metabolic model of Streptococcus pneumoniae EU NP01, version 2.01: 140 reactions and 120 genes.

1. 4-aminobenzoic acid transport via proton symport
   4-Aminobenzoate [extracellular space] + H+ [extracellular space] => 4-Aminobenzoate [cytosol] + H+ [cytosol]

2. Acetaldehyde Reversible Transport
   Acetaldehyde [extracellular space] <=> Acetaldehyde [cytosol]
   MetaNetX MNXR95212

3. N-acetylglucosamine transport via proton symport irreversible
   N-acetyl-D-glucosamine [extracellular space] + H+ [extracellular space] => N-acetyl-D-glucosamine [cytosol] + H+ [cytosol]

4. N-Acetyl-D-glucosamine transport via PEP:Pyr PTS, EC 2.7.1.69
   N-acetyl-D-glucosamine [extracellular space] + Phosphoenolpyruvate [cytosol] => N-acetyl-D-glucosamine 6-phosphate(2-) [cytosol] + Pyruvate [cytosol]
   Genes: SPAR136_RS09215 and unknown gene and SPAR136_RS0103320 and SPAR136_RS0103320
   MetaNetX MNXR81468

5. N-acetylneuraminic acid uptake via ABC transporter
   N-acetylneuraminate [extracellular space] + ATP [cytosol] + H2O [cytosol] => N-acetylneuraminate [cytosol] + ADP [cytosol] + H+ [cytosol] + phosphate [cytosol]

6. acetate transporter
   Acetate [extracellular space] <=> Acetate [cytosol]

7. adenine transport in via proton symport
   Adenine [extracellular space] + H+ [extracellular space] => Adenine [cytosol] + H+ [cytosol]

8. L-alanyl-L-aspartate transport via ABC system
   L-alanyl-L-aspartate [extracellular space] + ATP [cytosol] + H2O [cytosol] => ADP [cytosol] + L-alanyl-L-aspartate [cytosol] + H+ [cytosol] + phosphate [cytosol]
   Genes: SPAR136_RS12750 or SPAR136_RS12760 or SPAR136_RS12755 or (SPAR136_RS10780 or SPAR136_RS05390 or SPAR136_RS12770 or SPAR136_RS07665 or SPAR136_RS15320)
   MetaNetX MNXR66728

9. L-alanyl-L-glutamine transport via ABC system
   L-alanyl-L-glutamine [extracellular space] + ATP [cytosol] + H2O [cytosol] => ADP [cytosol] + L-alanyl-L-glutamine [cytosol] + H+ [cytosol] + phosphate [cytosol]
   Genes: SPAR136_RS12750 or SPAR136_RS12760 or SPAR136_RS12755 or (SPAR136_RS07665 or SPAR136_RS15320 or SPAR136_RS10780 or SPAR136_RS05390 or SPAR136_RS12770)
   MetaNetX MNXR66733

10. L-alanyl-L-glutamate transport via ABC system
   L-alanyl-L-glutamate [extracellular space] + ATP [cytosol] + H2O [cytosol] => ADP [cytosol] + L-alanyl-L-glutamate [cytosol] + H+ [cytosol] + phosphate [cytosol]
   Genes: SPAR136_RS12750 or SPAR136_RS12760 or SPAR136_RS12755 or (SPAR136_RS15320 or SPAR136_RS07665 or SPAR136_RS05390 or SPAR136_RS12770 or SPAR136_RS10780)
   MetaNetX MNXR27782

11. L-alanylglycine transport via ABC system
   L-alanylglycine [extracellular space] + ATP [cytosol] + H2O [cytosol] => ADP [cytosol] + L-alanylglycine [cytosol] + H+ [cytosol] + phosphate [cytosol]
   Genes: SPAR136_RS12750 or SPAR136_RS12760 or SPAR136_RS12755 or (SPAR136_RS05390 or SPAR136_RS10780 or SPAR136_RS12770 or SPAR136_RS07665 or SPAR136_RS15320)
   MetaNetX MNXR66734

12. L-alanyl-L-histidine transport via ABC system
   L-alanyl-L-histidine [extracellular space] + ATP [cytosol] + H2O [cytosol] => ADP [cytosol] + L-alanyl-L-histidine [cytosol] + H+ [cytosol] + phosphate [cytosol]
   Genes: SPAR136_RS12750 or SPAR136_RS12760 or SPAR136_RS12755 or (SPAR136_RS10780 or SPAR136_RS05390 or SPAR136_RS12770 or SPAR136_RS07665 or SPAR136_RS15320)
   MetaNetX MNXR66735

13. L-alanyl-L-leucine transport via ABC system
   L-alanyl-L-leucine [extracellular space] + ATP [cytosol] + H2O [cytosol] => ADP [cytosol] + L-alanyl-L-leucine [cytosol] + H+ [cytosol] + phosphate [cytosol]
   Genes: SPAR136_RS12750 or SPAR136_RS12760 or SPAR136_RS12755 or (SPAR136_RS15320 or SPAR136_RS07665 or SPAR136_RS12770 or SPAR136_RS05390 or SPAR136_RS10780)
   MetaNetX MNXR66736

14. L-alanyl-L-threonine transport via ABC system
   L-alanyl-L-threonine [extracellular space] + ATP [cytosol] + H2O [cytosol] => ADP [cytosol] + L-alanyl-L-threonine [cytosol] + H+ [cytosol] + phosphate [cytosol]
   Genes: SPAR136_RS12750 or SPAR136_RS12760 or SPAR136_RS12755 or (SPAR136_RS15320 or SPAR136_RS07665 or SPAR136_RS05390 or SPAR136_RS10780 or SPAR136_RS12770)
   MetaNetX MNXR79909

15. L-Alanine Reversible Transport via Proton Symport
   L-alanine [extracellular space] + H+ [extracellular space] <=> L-alanine [cytosol] + H+ [cytosol]
   MetaNetX MNXR95704

16. arbutin transport via PEP:Pyr PTS
   Arbutin [extracellular space] + Phosphoenolpyruvate [cytosol] => Arbutin 6-phosphate [cytosol] + Pyruvate [cytosol]
   Genes: SPAR136_RS09215 and unknown gene and SPAR136_RS06370 and SPAR136_RS06370 and SPAR136_RS06370
   MetaNetX MNXR27756

17. L-arabinose transport via ABC system, EC 3.6.3.17
   L-arabinose [extracellular space] + ATP [cytosol] + H2O [cytosol] => ADP [cytosol] + L-arabinose [cytosol] + H+ [cytosol] + phosphate [cytosol]
   Genes: (SPAR136_RS12795 and (SPAR136_RS04085 or SPAR136_RS12790) and (SPAR136_RS12270 or SPAR136_RS12785)) or SPAR136_RS11270
   MetaNetX MNXR774

18. L-arginine transport via ABC system, EC 3.6.3.21
   L-arginine [extracellular space] + ATP [cytosol] + H2O [cytosol] => ADP [cytosol] + L-arginine [cytosol] + H+ [cytosol] + phosphate [cytosol]
   Genes: 760877.3.807_30.peg
   MetaNetX MNXR785

19. Y+Lat2 Utilized Transport
   L-arginine [extracellular space] + Ornithine [cytosol] <=> L-arginine [cytosol] + Ornithine [extracellular space]
   Genes: 760877.3.2221.peg
   MetaNetX MNXR30738

20. L arginine transport in via proton symport
   L-arginine [extracellular space] + H+ [extracellular space] => L-arginine [cytosol] + H+ [cytosol]
   MetaNetX MNXR786

21. L-asparagine reversible transport via proton symport
   L-asparagine [extracellular space] + H+ [extracellular space] <=> L-asparagine [cytosol] + H+ [cytosol]
   MetaNetX MNXR849

22. L-aspartate reversible transport via proton symport
   L-aspartate [extracellular space] + H+ [extracellular space] <=> L-aspartate [cytosol] + H+ [cytosol]
   MetaNetX MNXR873

23. Biotin transport via ABC system
   ATP [cytosol] + Biotin [extracellular space] + H2O [cytosol] => ADP [cytosol] + Biotin [cytosol] + H+ [cytosol] + phosphate [cytosol]
   Genes: 760877.3.769_16.peg
   MetaNetX MNXR27598

24. Calcium transport via proton antiport, irreversible
   calcium(2+) [extracellular space] + H+ [cytosol] => calcium(2+) [cytosol] + H+ [extracellular space]
   MetaNetX MNXR1036

25. cadmium transport out via ABC system, EC 3.6.3.3, 3.6.3.46
   ATP [cytosol] + Cadmium [cytosol] + H2O [cytosol] => ADP [cytosol] + Cadmium [extracellular space] + H+ [cytosol] + phosphate [cytosol]
   Genes: SPAR136_RS07075 or SPAR136_RS14205
   MetaNetX MNXR19981

26. cadmium transport out via antiport, reversible
   Cadmium [cytosol] + H+ [extracellular space] + potassium [extracellular space] <=> Cadmium [extracellular space] + H+ [cytosol] + potassium [cytosol]
   Genes: SPAR136_RS12595
   MetaNetX MNXR79902

27. potassium transport via uniport reversible (facilitated diffusion)
   potassium [extracellular space] <=> potassium [cytosol]
   MetaNetX MNXR3189

28. potassium proton antiporter irreversible
   H+ [extracellular space] + potassium [cytosol] => H+ [cytosol] + potassium [extracellular space]
   Genes: (SPAR136_RS04035 or SPAR136_RS05935) or (SPAR136_RS04040 or SPAR136_RS05940)

29. Zinc transport out via antiport
   H+ [extracellular space] + potassium [extracellular space] + Zinc [cytosol] <=> H+ [cytosol] + potassium [cytosol] + Zinc [extracellular space]
   Genes: SPAR136_RS12595
   MetaNetX MNXR27629

30. zinc transport via ABC system, EC 3.6.3.5
   ATP [cytosol] + H2O [cytosol] + Zinc [extracellular space] => ADP [cytosol] + H+ [cytosol] + phosphate [cytosol] + Zinc [cytosol]
   Genes: SPAR136_RS14550 and SPAR136_RS14545 and unknown gene
   MetaNetX MNXR5385

31. cellobiose transport via PEPPyr PTS
   cellobiose [extracellular space] + Phosphoenolpyruvate [cytosol] => 6-Phospho-beta-D-glucosyl-(1,4)-D-glucose [cytosol] + Pyruvate [cytosol]
   Genes: ((SPAR136_RS04865 or SPAR136_RS12335 or SPAR136_RS13570 or SPAR136_RS05145) and (SPAR136_RS12330 or SPAR136_RS04875 or SPAR136_RS13560 or SPAR136_RS05910 or SPAR136_RS05155 or SPAR136_RS12365)) or (SPAR136_RS13565 or SPAR136_RS12340 or SPAR136_RS05135 or SPAR136_RS04870)
   MetaNetX MNXR66727

32. L-cysteinylglycine transport via ABC system
   ATP [cytosol] + L-cysteinylglycine [extracellular space] + H2O [cytosol] => ADP [cytosol] + L-cysteinylglycine [cytosol] + H+ [cytosol] + phosphate [cytosol]
   Genes: SPAR136_RS12750 or SPAR136_RS12760 or SPAR136_RS12755 or (SPAR136_RS05390 or SPAR136_RS10780 or SPAR136_RS12770 or SPAR136_RS07665 or SPAR136_RS15320)
   MetaNetX MNXR1130

33. CO2 Transporter via Diffusion
   CO2 [extracellular space] <=> CO2 [cytosol]
   MetaNetX MNXR96810

34. cobalt transport in/out via permease (no H+)
   Co2+ [cytosol] <=> Co2+ [extracellular space]
   Genes: SPAR136_RS12050 or SPAR136_RS04585
   MetaNetX MNXR82021

35. L-cysteine transport via ABC system, EC 3.6.3.21
   ATP [cytosol] + L-cysteine [extracellular space] + H2O [cytosol] => ADP [cytosol] + L-cysteine [cytosol] + H+ [cytosol] + phosphate [cytosol]
   Genes: 760877.3.148_19.peg or 760877.3.605_19.peg
   MetaNetX MNXR1366

36. M-diaminopimelic acid ABC transport
   meso-2,6-Diaminoheptanedioate [extracellular space] + ATP [cytosol] + H2O [cytosol] => meso-2,6-Diaminoheptanedioate [cytosol] + ADP [cytosol] + H+ [cytosol] + phosphate [cytosol]
   MetaNetX MNXR1433

37. Gemcitabine (2,2-difluorodeoxycytidine) Purine nucleoside ABC transporter
   ATP [cytosol] + Gemcitabine [extracellular space] + H2O [cytosol] => ADP [cytosol] + Gemcitabine [cytosol] + H+ [cytosol] + phosphate [cytosol]
   Genes: 760877.3.830_22.peg or 760877.3.831_23.peg or 760877.3.832_24.peg or 760877.3.833_25.peg

38. 2,2-Difluorodeoxyuridine export
   2,2-Difluorodeoxyuridine [cytosol] => 2,2-Difluorodeoxyuridine [extracellular space]
   Genes: 760877.3.830_22.peg or 760877.3.831_23.peg or 760877.3.832_24.peg or 760877.3.833_25.peg

39. ethanol reversible transport via proton symport
   Ethanol [extracellular space] + H+ [extracellular space] <=> Ethanol [cytosol] + H+ [cytosol]

40. iron (II) transport via ABC system
   ATP [cytosol] + Fe2+ [extracellular space] + H2O [cytosol] => ADP [cytosol] + Fe2+ [cytosol] + H+ [cytosol] + phosphate [cytosol]
   MetaNetX MNXR2211

41. iron (III) transport via ABC system, EC 3.6.3.30
   ATP [cytosol] + Fe3+ [extracellular space] + H2O [cytosol] => ADP [cytosol] + Fe3+ [cytosol] + H+ [cytosol] + phosphate [cytosol]
   MetaNetX MNXR2227

42. Folate Transport by ABCa11
   ATP [cytosol] + Folate [cytosol] + H2O [cytosol] => ADP [cytosol] + Folate [extracellular space] + H+ [cytosol] + phosphate [cytosol]
   Genes: 760877.3.2291_26.peg or 760877.3.2292_27.peg

43. formate transport via diffusion
   Formate [extracellular space] <=> Formate [cytosol]

44. D-fructose transport via PEP:Pyr PTS
   D-Fructose [extracellular space] + Phosphoenolpyruvate [cytosol] => D-Fructose 1-phosphate [cytosol] + Pyruvate [cytosol]
   Genes: SPAR136_RS07790 and SPAR136_RS07790 and SPAR136_RS09215 and unknown gene and SPAR136_RS07790
   MetaNetX MNXR82881

45. Transport of D-Fructose via Uniport
   D-Fructose [extracellular space] <=> D-Fructose [cytosol]
   MetaNetX MNXR99663

46. Galactitol transport via PEP:Pyr PTS
   galactitol [extracellular space] + Phosphoenolpyruvate [cytosol] => Galactitol 1-phosphate [cytosol] + Pyruvate [cytosol]
   Genes: unknown genes and SPAR136_RS09215 and unknown gene
   MetaNetX MNXR2532

47. D-galactose transport via ABC system, EC 3.6.3.17
   ATP [cytosol] + D-Galactose [extracellular space] + H2O [cytosol] => ADP [cytosol] + D-Galactose [cytosol] + H+ [cytosol] + phosphate [cytosol]
   MetaNetX MNXR50923

48. D-glucosamine transport via PEP:Pyr PTS
   D-Glucosamine [extracellular space] + Phosphoenolpyruvate [cytosol] => D-Glucosamine 6-phosphate [cytosol] + Pyruvate [cytosol]
   Genes: SPAR136_RS09215 and unknown gene
   MetaNetX MNXR2545

49. Glycoaldehydye reversible transport
   glycolaldehyde [extracellular space] <=> glycolaldehyde [cytosol]
   MetaNetX MNXR2566

50. glucuronate transport in via proton symport
   D-glucuronate [extracellular space] + H+ [extracellular space] <=> D-glucuronate [cytosol] + H+ [cytosol]
   MetaNetX MNXR2684

51. D-glucose transport via ABC system, EC 3.6.3.17
   ATP [cytosol] + D-glucose [extracellular space] + H2O [cytosol] => ADP [cytosol] + D-glucose [cytosol] + H+ [cytosol] + phosphate [cytosol]
   Genes: ((SPAR136_RS04085 or SPAR136_RS12790) and (SPAR136_RS12270 or SPAR136_RS12785) and SPAR136_RS12795) or SPAR136_RS11270
   MetaNetX MNXR93922

52. D-glucose transport via PEP:Pyr PTS
   D-glucose [extracellular space] + Phosphoenolpyruvate [cytosol] => D-Glucose 6-phosphate [cytosol] + Pyruvate [cytosol]
   Genes: (SPAR136_RS09215 and unknown genes or (SPAR136_RS07210 and SPAR136_RS07210)
   MetaNetX MNXR93928

53. L-glutamate transport via proton symport, reversible
   L-glutamate [extracellular space] + H+ [extracellular space] <=> L-glutamate [cytosol] + H+ [cytosol]
   MetaNetX MNXR31615

54. Glycyl-L-asparagine transport via ABC system
   ATP [cytosol] + Glycyl-L-asparagine [extracellular space] + H2O [cytosol] => ADP [cytosol] + Glycyl-L-asparagine [cytosol] + H+ [cytosol] + phosphate [cytosol]
   Genes: SPAR136_RS12750 or SPAR136_RS12760 or SPAR136_RS12755 or (SPAR136_RS05390 or SPAR136_RS12770 or SPAR136_RS10780 or SPAR136_RS07665 or SPAR136_RS15320)
   MetaNetX MNXR66738

55. Glycyl-L-aspartate transport via ABC system
   ATP [cytosol] + Glycyl-L-aspartate [extracellular space] + H2O [cytosol] => ADP [cytosol] + Glycyl-L-aspartate [cytosol] + H+ [cytosol] + phosphate [cytosol]
   Genes: SPAR136_RS12750 or SPAR136_RS12760 or SPAR136_RS12755 or (SPAR136_RS10780 or SPAR136_RS05390 or SPAR136_RS12770 or SPAR136_RS07665 or SPAR136_RS15320)
   MetaNetX MNXR66732

56. Glycine betaine transport via ABC system
   ATP [cytosol] + glycine betaine [extracellular space] + H2O [cytosol] => ADP [cytosol] + glycine betaine [cytosol] + H+ [cytosol] + phosphate [cytosol]
   Genes: SPAR136_RS12615 or SPAR136_RS12610
   MetaNetX MNXR2744

57. Gly-Cys ABC transporter
   ATP [cytosol] + Gly-Cys [extracellular space] + H2O [cytosol] => ADP [cytosol] + Gly-Cys [cytosol] + H+ [cytosol] + phosphate [cytosol]
   Genes: SPAR136_RS12750 or SPAR136_RS12760 or SPAR136_RS12755 or (SPAR136_RS05390 or SPAR136_RS12770 or SPAR136_RS10780 or SPAR136_RS15320 or SPAR136_RS07665)
   MetaNetX MNXR29608

58. Glycerol Transport via Channel
   Glycerol [cytosol] <=> Glycerol [extracellular space]
   Genes: SPAR136_RS14615
   MetaNetX MNXR100343

59. Glycyl-L-glutamine transport via ABC system
   ATP [cytosol] + Glycyl-L-glutamine [extracellular space] + H2O [cytosol] => ADP [cytosol] + Glycyl-L-glutamine [cytosol] + H+ [cytosol] + phosphate [cytosol]
   Genes: SPAR136_RS12750 or SPAR136_RS12760 or SPAR136_RS12755 or (SPAR136_RS10780 or SPAR136_RS05390 or SPAR136_RS12770 or SPAR136_RS15320 or SPAR136_RS07665)
   MetaNetX MNXR66739

60. Glycyl-L-glutamate transport via ABC system
   ATP [cytosol] + Glycyl-L-glutamate [extracellular space] + H2O [cytosol] => ADP [cytosol] + Glycyl-L-glutamate [cytosol] + H+ [cytosol] + phosphate [cytosol]
   Genes: SPAR136_RS12750 or SPAR136_RS12760 or SPAR136_RS12755 or (SPAR136_RS05390 or SPAR136_RS12770 or SPAR136_RS10780 or SPAR136_RS15320 or SPAR136_RS07665)
   MetaNetX MNXR66729

61. Transport of Glycylleucine by the Apical Pept1 Amino Acid Transporters
   Glycylleucine [extracellular space] + H+ [extracellular space] => Glycylleucine [cytosol] + H+ [cytosol]
   Genes: SPAR136_RS12750 or SPAR136_RS12760 or SPAR136_RS12755 or (SPAR136_RS07665 or SPAR136_RS15320 or SPAR136_RS05390 or SPAR136_RS10780 or SPAR136_RS12770)
   MetaNetX MNXR100350

62. Glycyl-L-methionine transport via ABC system
   ATP [cytosol] + Glycyl-L-methionine [extracellular space] + H2O [cytosol] => ADP [cytosol] + Glycyl-L-methionine [cytosol] + H+ [cytosol] + phosphate [cytosol]
   Genes: SPAR136_RS12750 or SPAR136_RS12760 or SPAR136_RS12755 or (SPAR136_RS12770 or SPAR136_RS05390 or SPAR136_RS10780 or SPAR136_RS07665 or SPAR136_RS15320)
   MetaNetX MNXR66730

63. Glycyl-L-phenylalanine transport via ABC system
   ATP [cytosol] + Glycylphenylalanine [extracellular space] + H2O [cytosol] => ADP [cytosol] + Glycylphenylalanine [cytosol] + H+ [cytosol] + phosphate [cytosol]
   Genes: SPAR136_RS12750 or SPAR136_RS12760 or SPAR136_RS12755 or (SPAR136_RS05390 or SPAR136_RS12770 or SPAR136_RS10780 or SPAR136_RS15320 or SPAR136_RS07665)
   MetaNetX MNXR29610

64. Glycyl-L-proline transport via ABC system
   ATP [cytosol] + Glycylproline [extracellular space] + H2O [cytosol] => ADP [cytosol] + Glycylproline [cytosol] + H+ [cytosol] + phosphate [cytosol]
   Genes: SPAR136_RS12750 or SPAR136_RS12760 or SPAR136_RS12755 or (SPAR136_RS07665 or SPAR136_RS15320 or SPAR136_RS12770 or SPAR136_RS05390 or SPAR136_RS10780)
   MetaNetX MNXR27780

65. Glycyl-L-tyrosine transport via ABC system
   ATP [cytosol] + Glycyl-L-tyrosine [extracellular space] + H2O [cytosol] => ADP [cytosol] + Glycyl-L-tyrosine [cytosol] + H+ [cytosol] + phosphate [cytosol]
   Genes: SPAR136_RS12750 or SPAR136_RS12760 or SPAR136_RS12755 or (SPAR136_RS07665 or SPAR136_RS15320 or SPAR136_RS05390 or SPAR136_RS10780 or SPAR136_RS12770)
   MetaNetX MNXR29611

66. H2O Transport via Diffusion
   H2O [extracellular space] <=> H2O [cytosol]
   MetaNetX MNXR98641

67. Heme transport via ABC system, EC 3.6.3.41
   ATP [cytosol] + H2O [cytosol] + Protoheme [extracellular space] => ADP [cytosol] + H+ [cytosol] + Protoheme [cytosol] + phosphate [cytosol]
   MetaNetX MNXR76153

68. Mercury (Hg+2) ABC transporter
   ATP [cytosol] + H2O [cytosol] + Hg2+ [cytosol] => ADP [cytosol] + H+ [cytosol] + Hg2+ [extracellular space] + phosphate [cytosol]
   Genes: SPAR136_RS14205 or SPAR136_RS07075
   MetaNetX MNXR2956

69. L-histidine reversible transport via proton symport
   H+ [extracellular space] + L-histidine [extracellular space] <=> H+ [cytosol] + L-histidine [cytosol]
   MetaNetX MNXR2972

70. Hydroxymethylpyrimidine transport via ABC
   4-Amino-5-hydroxymethyl-2-methylpyrimidine [extracellular space] + ATP [cytosol] + H2O [cytosol] => 4-Amino-5-hydroxymethyl-2-methylpyrimidine [cytosol] + ADP [cytosol] + H+ [cytosol] + phosphate [cytosol]
   Genes: 760877.3.708_26.peg or 760877.3.709_29.peg or 760877.3.710_28.peg

71. L-isoleucine transport via ABC system
   ATP [cytosol] + H2O [cytosol] + L-isoleucine [extracellular space] => ADP [cytosol] + H+ [cytosol] + L-isoleucine [cytosol] + phosphate [cytosol]
   Genes: 760877.3.735_22.peg or 760877.3.737_23.peg or 760877.3.738_26.peg or 760877.3.739_25.peg or 760877.3.740_24.peg
   MetaNetX MNXR3094

72. L-isoleucine reversible transport via proton symport
   H+ [extracellular space] + L-isoleucine [extracellular space] <=> H+ [cytosol] + L-isoleucine [cytosol]
   Genes: SPAR136_RS06585
   MetaNetX MNXR3095

73. Transport of L-Isoleucine  via Sodium Symport
   L-isoleucine [extracellular space] + Sodium [extracellular space] => L-isoleucine [cytosol] + Sodium [cytosol]
   Genes: 760877.3.612_27.peg
   MetaNetX MNXR100823

74. Inulin import through ABC transport system
   ATP [cytosol] + H2O [cytosol] + Chicory inulin [extracellular space] => ADP [cytosol] + H+ [cytosol] + Chicory inulin [cytosol] + phosphate [cytosol]

75. Lactose transport via PEP:Pyr PTS, EC 2.8.3.1
   Lactose [extracellular space] + Phosphoenolpyruvate [cytosol] => Lactose 6-phosphate [cytosol] + Pyruvate [cytosol]
   Genes: (SPAR136_RS09250 or SPAR136_RS05930) or (SPAR136_RS09255 or SPAR136_RS05920) or (SPAR136_RS05930 or SPAR136_RS09250)
   MetaNetX MNXR3198

76. L-leucine transport via ABC system
   ATP [cytosol] + H2O [cytosol] + L-leucine [extracellular space] => ADP [cytosol] + H+ [cytosol] + L-leucine [cytosol] + phosphate [cytosol]
   Genes: 760877.3.735_22.peg or 760877.3.737_23.peg or 760877.3.738_26.peg or 760877.3.739_25.peg or 760877.3.740_24.peg
   MetaNetX MNXR3222

77. L-leucine reversible transport via proton symport
   H+ [extracellular space] + L-leucine [extracellular space] <=> H+ [cytosol] + L-leucine [cytosol]
   Genes: SPAR136_RS06585
   MetaNetX MNXR3223

78. Transport of L-Leucine via Sodium Symport
   L-leucine [extracellular space] + Sodium [extracellular space] => L-leucine [cytosol] + Sodium [cytosol]
   Genes: 760877.3.612_27.peg
   MetaNetX MNXR101056

79. L-lysine reversible transport via proton symport
   H+ [extracellular space] + L-lysine [extracellular space] <=> H+ [cytosol] + L-lysine [cytosol]
   Genes: 760877.3.439_23.peg
   MetaNetX MNXR3355

80. L-Lactate Reversible Transport via Proton Symport
   H+ [extracellular space] + L-lactate [extracellular space] <=> H+ [cytosol] + L-lactate [cytosol]
   MetaNetX MNXR101277

81. maltohexaose transport via ABC system
   ATP [cytosol] + H2O [cytosol] + Maltohexaose [extracellular space] => ADP [cytosol] + H+ [cytosol] + Maltohexaose [cytosol] + phosphate [cytosol]
   Genes: SPAR136_RS14250 or SPAR136_RS14255 or SPAR136_RS14245
   MetaNetX MNXR55687

82. Maltotriose transport via ABC system, EC 3.6.3
   ATP [cytosol] + H2O [cytosol] + maltotriose [extracellular space] => ADP [cytosol] + H+ [cytosol] + maltotriose [cytosol] + phosphate [cytosol]
   Genes: SPAR136_RS14255 and unknown gene and SPAR136_RS14245 and SPAR136_RS14250
   MetaNetX MNXR55689

83. maltose transport via ABC system, EC 3.6.3.19
   ATP [cytosol] + H2O [cytosol] + Maltose [extracellular space] => ADP [cytosol] + H+ [cytosol] + Maltose [cytosol] + phosphate [cytosol]
   Genes: ((SPAR136_RS12785 or SPAR136_RS12270) and (SPAR136_RS04085 or SPAR136_RS12790) and SPAR136_RS12795) or SPAR136_RS11270 or (SPAR136_RS14245 and SPAR136_RS14250 and SPAR136_RS14255)
   MetaNetX MNXR3403

84. maltose transport via PEP:Pyr PTS
   Maltose [extracellular space] + Phosphoenolpyruvate [cytosol] => Maltose 6-phosphate [cytosol] + Pyruvate [cytosol]
   Genes: SPAR136_RS07210 and unknown gene and SPAR136_RS07210 and SPAR136_RS09215
   MetaNetX MNXR3404

85. mannotriose transport via ABC transporter
   ATP [cytosol] + H2O [cytosol] + mannotriose (beta-1,4) [extracellular space] => ADP [cytosol] + H+ [cytosol] + mannotriose (beta-1,4) [cytosol] + phosphate [cytosol]

86. D-mannose transport via PEP:Pyr PTS
   D-Mannose [extracellular space] + Phosphoenolpyruvate [cytosol] => D-Mannose 6-phosphate [cytosol] + Pyruvate [cytosol]
   Genes: (SPAR136_RS05035 or SPAR136_RS14505) or (unknown gene and SPAR136_RS09215 and SPAR136_RS05045 and (SPAR136_RS14510 or SPAR136_RS05040) and SPAR136_RS05045)
   MetaNetX MNXR3429

87. L-methionyl-L-alanine transport via ABC system
   ATP [cytosol] + H2O [cytosol] + L-methionyl-L-alanine [extracellular space] => ADP [cytosol] + H+ [cytosol] + L-methionyl-L-alanine [cytosol] + phosphate [cytosol]
   Genes: SPAR136_RS12750 or SPAR136_RS12760 or SPAR136_RS12755 or (SPAR136_RS05390 or SPAR136_RS10780 or SPAR136_RS12770 or SPAR136_RS15320 or SPAR136_RS07665)
   MetaNetX MNXR79907

88. D-methionine transport via ABC system
   ATP [cytosol] + H2O [cytosol] + D-Methionine [extracellular space] => ADP [cytosol] + H+ [cytosol] + D-Methionine [cytosol] + phosphate [cytosol]
   Genes: SPAR136_RS04440 and SPAR136_RS04455 and unknown gene
   MetaNetX MNXR3489

89. L-methionine S-oxide transport via ABC system
   ATP [cytosol] + H2O [cytosol] + L-Methionine Sulfoxide [extracellular space] => ADP [cytosol] + H+ [cytosol] + L-Methionine Sulfoxide [cytosol] + phosphate [cytosol]
   Genes: unknown gene and SPAR136_RS04455 and SPAR136_RS04440
   MetaNetX MNXR3496

90. L-methionine R-oxide transport via ABC system
   ATP [cytosol] + H2O [cytosol] + L-methionine-R-sulfoxide [extracellular space] => ADP [cytosol] + H+ [cytosol] + L-methionine-R-sulfoxide [cytosol] + phosphate [cytosol]
   Genes: unknown gene and SPAR136_RS04455 and SPAR136_RS04440
   MetaNetX MNXR27805

91. L-methionine transport via ABC system
   ATP [cytosol] + H2O [cytosol] + L-methionine [extracellular space] => ADP [cytosol] + H+ [cytosol] + L-methionine [cytosol] + phosphate [cytosol]
   Genes: 760877.3.149_25.peg or 760877.3.151_23.peg or 760877.3.152_24.peg or 760877.3.471_26.peg or 760877.3.473_27.peg or 760877.3.474_28.peg or 760877.3.675_23.peg
   MetaNetX MNXR3503

92. Menaquinone secretion (menaquinone 7)
   Menaquinone 7 [extracellular space] => Menaquinone 7 [cytosol]
   MetaNetX MNXR80882

93. mannitol transport via PEP:Pyr PTS
   D-Mannitol [extracellular space] + Phosphoenolpyruvate [cytosol] => D-Mannitol 1-phosphate [cytosol] + Pyruvate [cytosol]
   Genes: SPAR136_RS05540 and SPAR136_RS05550 and SPAR136_RS05540 and unknown gene and SPAR136_RS09215
   MetaNetX MNXR38088

94. manganese transport via ABC system, EC 3.6.3.35
   ATP [cytosol] + H2O [cytosol] + Mn2+ [extracellular space] => ADP [cytosol] + H+ [cytosol] + Mn2+ [cytosol] + phosphate [cytosol]
   Genes: SPAR136_RS11545 and SPAR136_RS11550 and SPAR136_RS11540 and unknown gene
   MetaNetX MNXR19986

95. Nicotinic acid transport in via ABC transporter
   ATP [cytosol] + H2O [cytosol] + Nicotinate [extracellular space] => ADP [cytosol] + H+ [cytosol] + Nicotinate [cytosol] + phosphate [cytosol]
   Genes: 760877.3.1223.peg

96. Sodium Proton Antiporter (H:Na Is 1:1)
   H+ [extracellular space] + Sodium [cytosol] <=> H+ [cytosol] + Sodium [extracellular space]
   Genes: SPAR136_RS06735 or (SPAR136_RS06735 and unknown gene)
   MetaNetX MNXR101803

97. Nicotinamide transport by proton symport reversible
   H+ [cytosol] + Nicotinamide [cytosol] <=> H+ [extracellular space] + Nicotinamide [extracellular space]
   MetaNetX MNXR29121

98. Transport of Ammonium ion, EC 3.2.1.18
   Ammonium [extracellular space] <=> Ammonium [cytosol]
   MetaNetX MNXR82602

99. NMN permease
   NMN [extracellular space] => NMN [cytosol]
   Genes: 760877.3.1893_8.peg
   MetaNetX MNXR3830

100. O2 transport in via diffusion
   O2 [extracellular space] => O2 [cytosol]

101. Lead (Pb+2) ABC transporter
   ATP [cytosol] + H2O [cytosol] + Lead [cytosol] => ADP [cytosol] + H+ [cytosol] + Lead [extracellular space] + phosphate [cytosol]
   Genes: SPAR136_RS14205 or SPAR136_RS07075
   MetaNetX MNXR94339

102. phosphate transport via ABC system, EC 3.6.3.27
   ATP [cytosol] + H2O [cytosol] + phosphate [extracellular space] => ADP [cytosol] + H+ [cytosol] + 2 phosphate [cytosol]
   Genes: (SPAR136_RS14125 or SPAR136_RS10160) and (SPAR136_RS10165 or SPAR136_RS14120) and (SPAR136_RS10155 or SPAR136_RS14130 or SPAR136_RS10150) and (SPAR136_RS10170 or SPAR136_RS14115)
   MetaNetX MNXR4293

103. PIt7ir
   3 Sodium [extracellular space] + phosphate [extracellular space] => 3 Sodium [cytosol] + phosphate [cytosol]
   Genes: SPAR136_RS06010

104. Pantothenate transport via ECF transporter
   ATP [cytosol] + H2O [cytosol] + (R)-Pantothenate [extracellular space] => ADP [cytosol] + H+ [cytosol] + phosphate [cytosol] + (R)-Pantothenate [cytosol]

105. L-proline transport via ABC system
   ATP [cytosol] + H2O [cytosol] + L-proline [extracellular space] => ADP [cytosol] + H+ [cytosol] + phosphate [cytosol] + L-proline [cytosol]
   Genes: SPAR136_RS12615 or SPAR136_RS12610
   MetaNetX MNXR4453

106. Putrescine-ABC transport, EC 3.6.3.31
   ATP [cytosol] + H2O [cytosol] + Putrescine [extracellular space] => ADP [cytosol] + H+ [cytosol] + phosphate [cytosol] + Putrescine [cytosol]
   Genes: SPAR136_RS10105 and unknown genes and SPAR136_RS10110 and SPAR136_RS10100 and SPAR136_RS10115
   MetaNetX MNXR29076

107. Pyridoxine transport via ECF transporter
   ATP [cytosol] + H2O [cytosol] + Pyridoxine [extracellular space] => ADP [cytosol] + H+ [cytosol] + phosphate [cytosol] + Pyridoxine [cytosol]

108. Ubiquinone-8 uptake via ABC transporter
   ATP [cytosol] + H2O [cytosol] + Ubiquinone-8 [extracellular space] => ADP [cytosol] + H+ [cytosol] + phosphate [cytosol] + Ubiquinone-8 [cytosol]

109. raffinose transport via ABC system (import)
   ATP [cytosol] + H2O [cytosol] + Raffinose [extracellular space] => ADP [cytosol] + H+ [cytosol] + phosphate [cytosol] + Raffinose [cytosol]

110. riboflavin transport in via proton symport reversible
   H+ [extracellular space] + Riboflavin [extracellular space] <=> H+ [cytosol] + Riboflavin [cytosol]
   Genes: SPAR136_RS05975
   MetaNetX MNXR4624

111. salicin transport via PEP:Pyr PTS
   Phosphoenolpyruvate [cytosol] + Salicin [extracellular space] => Pyruvate [cytosol] + Salicin 6-phosphate [cytosol]
   Genes: SPAR136_RS06370 and SPAR136_RS06370 and unknown gene and SPAR136_RS09215 and SPAR136_RS06370
   MetaNetX MNXR55898

112. D sorbitol transport via PEPPyr PTS
   Phosphoenolpyruvate [cytosol] + D-glucitol [extracellular space] => Pyruvate [cytosol] + D-Sorbitol 6-phosphate [cytosol]
   Genes: unknown gene and SPAR136_RS09215 and unknown genes
   MetaNetX MNXR4785

113. sulfate transport in via proton symport
   H+ [extracellular space] + sulfate [extracellular space] <=> H+ [cytosol] + sulfate [cytosol]
   MetaNetX MNXR4870

114. spermidine transport via ABC system, EC 3.6.3.31
   ATP [cytosol] + H2O [cytosol] + Spermidine [extracellular space] => ADP [cytosol] + H+ [cytosol] + phosphate [cytosol] + Spermidine [cytosol]
   Genes: SPAR136_RS10115 and SPAR136_RS10110 and unknown gene and SPAR136_RS10100 and unknown gene and SPAR136_RS10105 and unknown gene
   MetaNetX MNXR29075

115. stachyose transport via ABC system (import)
   ATP [cytosol] + H2O [cytosol] + Stachyose [extracellular space] => ADP [cytosol] + H+ [cytosol] + phosphate [cytosol] + Stachyose [cytosol]

116. succinate transport via proton symport
   H+ [extracellular space] + Succinate [extracellular space] <=> H+ [cytosol] + Succinate [cytosol]
   MetaNetX MNXR4949

117. sucrose transport via PEP:Pyr PTS, EC 2.7.1.69
   Phosphoenolpyruvate [cytosol] + Sucrose [extracellular space] => Pyruvate [cytosol] + Sucrose 6-phosphate [cytosol]
   Genes: SPAR136_RS09215 and unknown gene and SPAR136_RS11910 and SPAR136_RS11910
   MetaNetX MNXR4963

118. thiamine transport via ABC system
   ATP [cytosol] + H2O [cytosol] + Thiamin [extracellular space] => ADP [cytosol] + H+ [cytosol] + phosphate [cytosol] + Thiamin [cytosol]
   Genes: 760877.3.2269_25.peg or 760877.3.2270_43.peg or 760877.3.2271_44.peg
   MetaNetX MNXR5051

119. L-threonine reversible transport via proton symport
   H+ [extracellular space] + L-threonine [extracellular space] <=> H+ [cytosol] + L-threonine [cytosol]
   MetaNetX MNXR5067

120. Trimethylamine N-oxide transport via proton symport, reversible
   H+ [extracellular space] + Trimethylamine N-oxide [extracellular space] <=> H+ [cytosol] + Trimethylamine N-oxide [cytosol]

121. Trimethylamine transport via proton symport, reversible
   H+ [extracellular space] + trimethylamine [extracellular space] <=> H+ [cytosol] + trimethylamine [cytosol]

122. trehalose transport via PEP:Pyr PTS, EC 2.7.1.69
   Phosphoenolpyruvate [cytosol] + Trehalose [extracellular space] => Pyruvate [cytosol] + alpha,alpha-Trehalose 6-phosphate [cytosol]
   Genes: SPAR136_RS12725 and unknown gene and SPAR136_RS09215 and SPAR136_RS12725
   MetaNetX MNXR5126

123. uracil transport in via proton symport
   H+ [extracellular space] + uracil [extracellular space] => H+ [cytosol] + uracil [cytosol]
   Genes: SPAR136_RS09715

124. L-valine transport via ABC system
   ATP [cytosol] + H2O [cytosol] + L-valine [extracellular space] => ADP [cytosol] + H+ [cytosol] + phosphate [cytosol] + L-valine [cytosol]
   Genes: 760877.3.735_22.peg or 760877.3.737_23.peg or 760877.3.738_26.peg or 760877.3.739_25.peg or 760877.3.740_24.peg
   MetaNetX MNXR5322

125. L-valine reversible transport via proton symport
   H+ [extracellular space] + L-valine [extracellular space] <=> H+ [cytosol] + L-valine [cytosol]
   Genes: SPAR136_RS06585
   MetaNetX MNXR5323

126. L-Valine Transport in via Sodium Symport
   Sodium [extracellular space] + L-valine [extracellular space] => Sodium [cytosol] + L-valine [cytosol]
   Genes: 760877.3.612_27.peg
   MetaNetX MNXR105189

127. xanthine transport in via proton symport
   H+ [extracellular space] + Xanthine [extracellular space] => H+ [cytosol] + Xanthine [cytosol]
   Genes: 760877.3.1881.peg

128. D-xylose transport via ABC system
   ATP [cytosol] + H2O [cytosol] + aldehydo-D-xylose [extracellular space] => ADP [cytosol] + H+ [cytosol] + phosphate [cytosol] + aldehydo-D-xylose [cytosol]
   MetaNetX MNXR79874

129. Free Diffusion
   formaldehyde [extracellular space] <=> formaldehyde [cytosol]
   MetaNetX MNXR99238

130. Major Facilitator(MFS) TCDB:2.A.1.14.6
   Chloride [extracellular space] <=> Chloride [cytosol]
   MetaNetX MNXR1218

131. 7-Aminoclonazepam transport, reversible, hypothetical reaction
   7-Aminoclonazepam [extracellular space] <=> 7-Aminoclonazepam [cytosol]

132. 7-Amino Nitrozepam transport, reversible, hypothetical reaction
   7-Amino Nitrozepam [extracellular space] <=> 7-Amino Nitrozepam [cytosol]

133. Chloramphenicol transport, reversible, hypothetical reaction
   Chloramphenicol [extracellular space] <=> Chloramphenicol [cytosol]

134. Clonazepam transport, reversible, hypothetical reaction
   Clonazepam [extracellular space] <=> Clonazepam [cytosol]

135. Nitrosochloramphenicol transport, reversible, hypothetical reaction
   Nitrosochloramphenicol [extracellular space] <=> Nitrosochloramphenicol [cytosol]

136. Nitrazepam transport, reversible, hypothetical reaction
   Nitrazepam, Benzalin, Neozepam [extracellular space] <=> Nitrazepam, Benzalin, Neozepam [cytosol]

137. Copper transport via ABC system, EC 3.6.3.4
   ATP [cytosol] + Cu2+ [extracellular space] + H2O [cytosol] => ADP [cytosol] + Cu2+ [cytosol] + H+ [cytosol] + phosphate [cytosol]
   Genes: SPAR136_RS14205 or SPAR136_RS07075
   MetaNetX MNXR19990

138. Copper export via ATPase, EC 3.6.3, 3.6.3.4
   ATP [cytosol] + Cu2+ [cytosol] + H2O [cytosol] => ADP [cytosol] + Cu2+ [extracellular space] + H+ [cytosol] + phosphate [cytosol]
   Genes: SPAR136_RS07075 or SPAR136_RS14205
   MetaNetX MNXR19990

139. magnesium transport via ABC system, EC 3.6.3.2
   ATP [cytosol] + H2O [cytosol] + magnesium [extracellular space] => ADP [cytosol] + H+ [cytosol] + magnesium [cytosol] + phosphate [cytosol]
   MetaNetX MNXR3513

140. magnesium transport in/out via permease (no H+)
   magnesium [cytosol] <=> magnesium [extracellular space]
   Genes: SPAR136_RS12050 or SPAR136_RS04585
   MetaNetX MNXR3516

Genes: SPAR136_RS09215, SPAR136_RS0103320, SPAR136_RS12750, SPAR136_RS12760, SPAR136_RS12755, SPAR136_RS10780, SPAR136_RS05390, SPAR136_RS12770, SPAR136_RS07665, SPAR136_RS15320, SPAR136_RS06370, SPAR136_RS12795, SPAR136_RS04085, SPAR136_RS12790, SPAR136_RS12270, SPAR136_RS12785, SPAR136_RS11270, 760877.3.807_30.peg, 760877.3.769_16.peg, SPAR136_RS07075, SPAR136_RS14205, SPAR136_RS12595, SPAR136_RS04865, SPAR136_RS12335, SPAR136_RS13570, SPAR136_RS05145, SPAR136_RS12330, SPAR136_RS04875, SPAR136_RS13560, SPAR136_RS05910, SPAR136_RS05155, SPAR136_RS12365, SPAR136_RS13565, SPAR136_RS12340, SPAR136_RS05135, SPAR136_RS04870, SPAR136_RS12050, SPAR136_RS04585, 760877.3.148_19.peg, 760877.3.605_19.peg, 760877.3.830_22.peg, 760877.3.831_23.peg, 760877.3.832_24.peg, 760877.3.833_25.peg, 760877.3.2291_26.peg, 760877.3.2292_27.peg, SPAR136_RS07790, SPAR136_RS07210, SPAR136_RS12615, SPAR136_RS12610, SPAR136_RS14615, 760877.3.708_26.peg, 760877.3.709_29.peg, 760877.3.710_28.peg, 760877.3.735_22.peg, 760877.3.737_23.peg, 760877.3.738_26.peg, 760877.3.739_25.peg, 760877.3.740_24.peg, SPAR136_RS06585, 760877.3.612_27.peg, SPAR136_RS04035, SPAR136_RS05935, SPAR136_RS04040, SPAR136_RS05940, SPAR136_RS09250, SPAR136_RS05930, SPAR136_RS09255, SPAR136_RS05920, 760877.3.439_23.peg, SPAR136_RS14250, SPAR136_RS14255, SPAR136_RS14245, SPAR136_RS05035, SPAR136_RS14505, SPAR136_RS05045, SPAR136_RS14510, SPAR136_RS05040, SPAR136_RS04440, SPAR136_RS04455, 760877.3.149_25.peg, 760877.3.151_23.peg, 760877.3.152_24.peg, 760877.3.471_26.peg, 760877.3.473_27.peg, 760877.3.474_28.peg, 760877.3.675_23.peg, SPAR136_RS05540, SPAR136_RS05550, SPAR136_RS11545, SPAR136_RS11550, SPAR136_RS11540, 760877.3.1223.peg, SPAR136_RS06735, 760877.3.1893_8.peg, SPAR136_RS14125, SPAR136_RS10160, SPAR136_RS10165, SPAR136_RS14120, SPAR136_RS10155, SPAR136_RS14130, SPAR136_RS10150, SPAR136_RS10170, SPAR136_RS14115, SPAR136_RS06010, SPAR136_RS10105, SPAR136_RS10110, SPAR136_RS10100, SPAR136_RS10115, SPAR136_RS05975, SPAR136_RS11910, 760877.3.2269_25.peg, 760877.3.2270_43.peg, 760877.3.2271_44.peg, SPAR136_RS12725, SPAR136_RS09715, 760877.3.1881.peg, SPAR136_RS14550, SPAR136_RS14545, 760877.3.2221.peg

Subsystem: Transport, extracellular